# Metabolic pathways - Gilliamella apicola (part 3 of 6)
KEGG pathway gap01100
Organism: Gilliamella apicola (Prokaryotes > Bacteria > other Gammaproteobacteria > Gilliamella)
Projected from a reference pathway through KEGG orthologs, so not all of it need apply to this organism.

[Pyruvate oxidation, pyruvate => acetyl-CoA (module M00307, complete in this genome)]
Step 3: [Dihydrolipoyllysine-residue acetyltransferase] S-acetyldihydrolipoyllysine => Acetyl-CoA + Enzyme N6-(dihydrolipoyl)lysine. Acetyl-CoA + Enzyme N6-(dihydrolipoyl)lysine <=> CoA + [Dihydrolipoyllysine-residue acetyltransferase] S-acetyldihydrolipoyllysine (R02569, EC 2.3.1.12). Catalysed by pyruvate dehydrogenase E2 component (dihydrolipoyllysine-residue acetyltransferase): GAPWK_0947.
* Alternative to steps 1-3: Pyruvate <=> Acetyl-CoA. Pyruvate + CoA + NAD+ <=> Acetyl-CoA + CO2 + NADH + H+ (R00209, EC 1.2.1.104). Catalysed by pyruvate dehydrogenase E1 component: GAPWK_0946; dihydrolipoyl dehydrogenase: GAPWK_0948; pyruvate dehydrogenase E2 component (dihydrolipoyllysine-residue acetyltransferase): GAPWK_0947. Alternatively: 2 Reduced ferredoxin + Acetyl-CoA + CO2 + 2 H+ <=> 2 Oxidized ferredoxin + Pyruvate + CoA (R01196, EC 1.2.7.1). Catalysed by pyruvate-ferredoxin/flavodoxin oxidoreductase: GAPWK_1810. Alternatively: Pyruvate + CoA + Oxidized flavodoxin <=> Acetyl-CoA + CO2 + Reduced flavodoxin (R10866, EC 1.2.8.1). Catalysed by pyruvate-ferredoxin/flavodoxin oxidoreductase: GAPWK_1810.
Step 4: Enzyme N6-(dihydrolipoyl)lysine <=> Enzyme N6-(lipoyl)lysine. Enzyme N6-(dihydrolipoyl)lysine + NAD+ <=> Enzyme N6-(lipoyl)lysine + NADH + H+ (R07618, EC 1.8.1.4). Catalysed by dihydrolipoyl dehydrogenase: GAPWK_0948.

[dTDP-L-Rha biosynthesis, Glc-1P => dTDP-L-Rha (module M00793, complete in this genome)]
Step 1: D-Glucose 1-phosphate <=> dTDP-glucose. dTTP + D-Glucose 1-phosphate <=> Diphosphate + dTDP-glucose (R02328, EC 2.7.7.24). Catalysed by glucose-1-phosphate thymidylyltransferase: GAPWK_0766.
Step 2: dTDP-glucose <=> dTDP-4-oxo-6-deoxy-D-glucose. dTDP-glucose <=> dTDP-4-oxo-6-deoxy-D-glucose + H2O (R06513, EC 4.2.1.46). Catalysed by dTDP-glucose 4,6-dehydratase: GAPWK_0765.
Step 3: dTDP-4-oxo-6-deoxy-D-glucose <=> dTDP-4-dehydro-beta-L-rhamnose (R06514, EC 5.1.3.13). Catalysed by dTDP-4-dehydrorhamnose 3,5-epimerase: GAPWK_0767.
Step 4: dTDP-4-dehydro-beta-L-rhamnose <=> dTDP-L-rhamnose. dTDP-L-rhamnose + NADP+ <=> dTDP-4-dehydro-beta-L-rhamnose + NADPH + H+ (R02777, EC 1.1.1.133). Catalysed by dTDP-4-dehydrorhamnose reductase: GAPWK_0768.

[Lipoic acid biosynthesis, plants and bacteria, octanoyl-ACP => dihydrolipoyl-E2/H (module M00881, complete in this genome)]
Step 1: Octanoyl-[acp] <=> [Lipoyl-carrier protein E2]-N6-octanoyl-L-lysine. Octanoyl-[acp] + Lipoyl-carrier protein E2 <=> [Lipoyl-carrier protein E2]-N6-octanoyl-L-lysine + Acyl-carrier protein (R12427, EC 2.3.1.181). Catalysed by lipoyl(octanoyl) transferase: GAPWK_0945.
Step 2: [Lipoyl-carrier protein E2]-N6-octanoyl-L-lysine <=> Enzyme N6-(dihydrolipoyl)lysine. [Lipoyl-carrier protein E2]-N6-octanoyl-L-lysine + [Fe-S] cluster scaffold protein carrying a [4Fe-4S]2+ cluster + 2 S-Adenosyl-L-methionine + 2 Reduced [2Fe-2S] ferredoxin + 8 H+ <=> Enzyme N6-(dihydrolipoyl)lysine + [Fe-S] cluster scaffold protein + 2 Hydrogen sulfide + 4 Fe2+ + 2 L-Methionine + 2 5'-Deoxyadenosine + 2 Oxidized [2Fe-2S] ferredoxin (R12423, EC 2.8.1.8). Catalysed by lipoyl synthase: GAPWK_0944.
Step 3: From the substrate of step 1: Octanoyl-[acp] <=> [Glycine cleavage system H]-N6-octanoyl-L-lysine. Octanoyl-[acp] + Glycine cleavage system H <=> [Glycine cleavage system H]-N6-octanoyl-L-lysine + Acyl-carrier protein (R12428, EC 2.3.1.181). Catalysed by lipoyl(octanoyl) transferase: GAPWK_0945.
Step 4: [Glycine cleavage system H]-N6-octanoyl-L-lysine <=> Dihydrolipoylprotein. [Glycine cleavage system H]-N6-octanoyl-L-lysine + [Fe-S] cluster scaffold protein carrying a [4Fe-4S]2+ cluster + 2 S-Adenosyl-L-methionine + 2 Reduced [2Fe-2S] ferredoxin + 8 H+ <=> Dihydrolipoylprotein + [Fe-S] cluster scaffold protein + 2 Hydrogen sulfide + 4 Fe2+ + 2 L-Methionine + 2 5'-Deoxyadenosine + 2 Oxidized [2Fe-2S] ferredoxin (R12424, EC 2.8.1.8). Catalysed by lipoyl synthase: GAPWK_0944.

[Thiamine salvage pathway, HMP/HET => TMP (module M00899, complete in this genome)]
Step 1: 5-(2-Hydroxyethyl)-4-methylthiazole <=> 4-Methyl-5-(2-phosphooxyethyl)thiazole. ATP + 5-(2-Hydroxyethyl)-4-methylthiazole <=> ADP + 4-Methyl-5-(2-phosphooxyethyl)thiazole (R04448, EC 2.7.1.50). Catalysed by hydroxyethylthiazole kinase: GAPWK_2125.
Step 2: New starting compound: 4-Amino-5-hydroxymethyl-2-methylpyrimidine <=> 4-Amino-2-methyl-5-(phosphooxymethyl)pyrimidine. ATP + 4-Amino-5-hydroxymethyl-2-methylpyrimidine <=> ADP + 4-Amino-2-methyl-5-(phosphooxymethyl)pyrimidine (R03471, EC 2.7.1.49). Catalysed by hydroxymethylpyrimidine/phosphomethylpyrimidine kinase: GAPWK_2127.
Step 3: 4-Amino-2-methyl-5-(phosphooxymethyl)pyrimidine <=> 4-Amino-5-hydroxymethyl-2-methylpyrimidine diphosphate. ATP + 4-Amino-2-methyl-5-(phosphooxymethyl)pyrimidine <=> ADP + 4-Amino-5-hydroxymethyl-2-methylpyrimidine diphosphate (R04509, EC 2.7.4.7). Catalysed by hydroxymethylpyrimidine/phosphomethylpyrimidine kinase: GAPWK_2127.
Step 4: 4-Amino-5-hydroxymethyl-2-methylpyrimidine diphosphate + 4-Methyl-5-(2-phosphooxyethyl)thiazole <=> Thiamin monophosphate. 4-Amino-5-hydroxymethyl-2-methylpyrimidine diphosphate + 4-Methyl-5-(2-phosphooxyethyl)thiazole <=> Diphosphate + Thiamin monophosphate (R03223, EC 2.5.1.3). Catalysed by thiamine-phosphate pyrophosphorylase: GAPWK_2126.

[Serine biosynthesis, glycerate-3P => serine (module M00020, complete in this genome)]
Step 1: 3-Phospho-D-glycerate <=> 3-Phosphonooxypyruvate. 3-Phospho-D-glycerate + NAD+ <=> 3-Phosphonooxypyruvate + NADH + H+ (R01513, EC 1.1.1.95). Catalysed by D-3-phosphoglycerate dehydrogenase / 2-oxoglutarate reductase: GAPWK_0318, GAPWK_2659.
Step 2: 3-Phosphonooxypyruvate <=> O-Phospho-L-serine. O-Phospho-L-serine + 2-Oxoglutarate <=> 3-Phosphonooxypyruvate + L-Glutamate (R04173, EC 2.6.1.52). Catalysed by phosphoserine aminotransferase: GAPWK_1372.
Step 3: O-Phospho-L-serine <=> L-Serine. O-Phospho-L-serine + H2O <=> L-Serine + Orthophosphate (R00582, EC 3.1.3.3). Catalysed by phosphoserine phosphatase: GAPWK_2508.

[Phenylalanine biosynthesis, chorismate => phenylpyruvate => phenylalanine (module M00024, complete in this genome)]
Step 1: Chorismate <=> Prephenate (R01715, EC 5.4.99.5). Catalysed by chorismate mutase / prephenate dehydratase: GAPWK_2068; chorismate mutase / prephenate dehydrogenase: GAPWK_0102.
Step 2: Prephenate <=> Phenylpyruvate. Prephenate <=> Phenylpyruvate + H2O + CO2 (R01373, EC 4.2.1.51, 4.2.1.91). Catalysed by cyclohexadienyl dehydratase: GAPWK_1525; chorismate mutase / prephenate dehydratase: GAPWK_2068.
Step 3: Phenylpyruvate <=> L-Phenylalanine. L-Phenylalanine + 2-Oxoglutarate <=> Phenylpyruvate + L-Glutamate (R00694, EC 2.6.1.1, 2.6.1.57, 2.6.1.9). Catalysed by aspartate aminotransferase: GAPWK_2493; histidinol-phosphate aminotransferase: GAPWK_1577, GAPWK_1811; aromatic-amino-acid transaminase: GAPWK_2468.

[Tyrosine biosynthesis, chorismate => HPP => tyrosine (module M00025, complete in this genome)]
Step 1: Chorismate <=> Prephenate. Reaction R01715 (GAPWK_2068, GAPWK_0102), as in step 1 of module M00024.
Step 2: Prephenate <=> 3-(4-Hydroxyphenyl)pyruvate. Prephenate + NAD+ <=> 3-(4-Hydroxyphenyl)pyruvate + CO2 + NADH + H+ (R01728, EC 1.3.1.12). Catalysed by chorismate mutase / prephenate dehydrogenase: GAPWK_0102.
Step 3: 3-(4-Hydroxyphenyl)pyruvate <=> L-Tyrosine. L-Tyrosine + 2-Oxoglutarate <=> 3-(4-Hydroxyphenyl)pyruvate + L-Glutamate (R00734, EC 2.6.1.1, 2.6.1.57, 2.6.1.9). Catalysed by aspartate aminotransferase: GAPWK_2493; histidinol-phosphate aminotransferase: GAPWK_1577, GAPWK_1811; aromatic-amino-acid transaminase: GAPWK_2468.

[Proline biosynthesis, glutamate => proline (module M00015, complete in this genome)]
Step 1: L-Glutamate <=> L-Glutamyl 5-phosphate. ATP + L-Glutamate <=> ADP + L-Glutamyl 5-phosphate (R00239, EC 2.7.2.11). Catalysed by glutamate 5-kinase: GAPWK_1364.
Step 2: L-Glutamyl 5-phosphate <=> L-Glutamate 5-semialdehyde. L-Glutamate 5-semialdehyde + Orthophosphate + NADP+ <=> L-Glutamyl 5-phosphate + NADPH + H+ (R03313, EC 1.2.1.41). Catalysed by glutamate-5-semialdehyde dehydrogenase: GAPWK_1362.
Step 3: L-Glutamate 5-semialdehyde <=> (S)-1-Pyrroline-5-carboxylate. L-Glutamate 5-semialdehyde <=> (S)-1-Pyrroline-5-carboxylate + H2O (R03314). Non-enzymatic.
Step 4: (S)-1-Pyrroline-5-carboxylate <=> L-Proline. L-Proline + NADP+ <=> (S)-1-Pyrroline-5-carboxylate + NADPH + H+ (R01251, EC 1.5.1.2). Catalysed by pyrroline-5-carboxylate reductase: GAPWK_0937.

[UDP-Glc biosynthesis, Glc => UDP-Glc (module M00549, complete in this genome)]
Step 1: alpha-D-Glucose <=> alpha-D-Glucose 6-phosphate. Reaction R01786 (GAPWK_0931), as in step 1 of module M00001.
Step 2: alpha-D-Glucose 6-phosphate <=> D-Glucose 1-phosphate. D-Glucose 1-phosphate <=> alpha-D-Glucose 6-phosphate (R00959, EC 5.4.2.2). Catalysed by phosphoglucomutase: GAPWK_1832.
Step 3: D-Glucose 1-phosphate <=> UDP-glucose. UTP + D-Glucose 1-phosphate <=> Diphosphate + UDP-glucose (R00289, EC 2.7.7.9). Catalysed by UTP--glucose-1-phosphate uridylyltransferase: GAPWK_2465.

[Phosphatidylethanolamine (PE) biosynthesis, PA => PS => PE (module M00093, complete in this genome)]
Step 1: Phosphatidate <=> CDP-diacylglycerol. CTP + Phosphatidate <=> Diphosphate + CDP-diacylglycerol (R01799, EC 2.7.7.41). Catalysed by phosphatidate cytidylyltransferase: GAPWK_1591, GAPWK_2337.
Step 2: CDP-diacylglycerol <=> Phosphatidylserine. CDP-diacylglycerol + L-Serine <=> CMP + Phosphatidylserine (R01800, EC 2.7.8.8). Catalysed by CDP-diacylglycerol---serine O-phosphatidyltransferase: GAPWK_1025.
Step 3: Phosphatidylserine <=> Phosphatidylethanolamine. Phosphatidylserine <=> Phosphatidylethanolamine + CO2 (R02055, EC 4.1.1.65). Catalysed by phosphatidylserine decarboxylase: GAPWK_0806.

[Arginine biosynthesis, ornithine => arginine (module M00844, complete in this genome)]
Step 1: Carbamoyl phosphate + L-Ornithine <=> L-Citrulline. Carbamoyl phosphate + L-Ornithine <=> Orthophosphate + L-Citrulline (R01398, EC 2.1.3.3). Catalysed by ornithine carbamoyltransferase: GAPWK_2768.
Step 2: L-Citrulline + L-Aspartate <=> N-(L-Arginino)succinate. ATP + L-Citrulline + L-Aspartate <=> AMP + Diphosphate + N-(L-Arginino)succinate (R01954, EC 6.3.4.5). Catalysed by argininosuccinate synthase: GAPWK_1370.
Step 3: N-(L-Arginino)succinate <=> L-Arginine + Fumarate. N-(L-Arginino)succinate <=> Fumarate + L-Arginine (R01086, EC 4.3.2.1). Catalysed by argininosuccinate lyase: GAPWK_1371.

[Cysteine biosynthesis, serine => cysteine (module M00021, complete in this genome)]
Step 1: L-Serine <=> O-Acetyl-L-serine. L-Serine + Acetyl-CoA <=> O-Acetyl-L-serine + CoA (R00586, EC 2.3.1.30). Catalysed by serine O-acetyltransferase: GAPWK_2783.
Step 2: O-Acetyl-L-serine + Hydrogen sulfide <=> L-Cysteine. O-Acetyl-L-serine + Hydrogen sulfide <=> L-Cysteine + Acetate (R00897, EC 2.5.1.47). Catalysed by cysteine synthase: GAPWK_1620.

[Glutathione biosynthesis, glutamate => glutathione (module M00118, complete in this genome)]
Step 1: L-Glutamate <=> gamma-L-Glutamyl-L-cysteine. ATP + L-Glutamate + L-Cysteine <=> ADP + Orthophosphate + gamma-L-Glutamyl-L-cysteine (R00894, EC 6.3.2.2). Catalysed by glutamate---cysteine ligase: GAPWK_1467.
Step 2: gamma-L-Glutamyl-L-cysteine <=> Glutathione. ATP + gamma-L-Glutamyl-L-cysteine + Glycine <=> ADP + Orthophosphate + Glutathione (R00497, EC 6.3.2.3). Catalysed by glutathione synthase: GAPWK_1804.

[Phosphate acetyltransferase-acetate kinase pathway, acetyl-CoA => acetate (module M00579, complete in this genome)]
Step 1: Acetyl-CoA <=> Acetyl phosphate. Acetyl-CoA + Orthophosphate <=> CoA + Acetyl phosphate (R00230, EC 2.3.1.8). Catalysed by phosphate acetyltransferase: GAPWK_1614.
Step 2: Acetyl phosphate <=> Acetate. ATP + Acetate <=> ADP + Acetyl phosphate (R00315, EC 2.7.2.1). Catalysed by acetate kinase: GAPWK_1615.

[Citrate cycle (TCA cycle, Krebs cycle) (module M00009, partly present)]
Step 1: Acetyl-CoA + Oxaloacetate <=> Citrate. Reaction R00351 (GAPWK_2408), as in step 1 of module M00010.
Step 2: Citrate <=> Isocitrate. Reaction R01325 (GAPWK_2410), as in step 2 of module M00010. Then: Reaction R01900 (GAPWK_2410), as in step 2 of module M00010. Alternatively: Reaction R01324 (GAPWK_2410), as in step 2 of module M00010.
Step 3: Isocitrate <=> 2-Oxoglutarate. Reaction R01899 (GAPWK_2409), as in step 3 of module M00010. Then: Reaction R00268 (GAPWK_2409), as in step 3 of module M00010. Alternatively: Reaction R00267 (GAPWK_2409), as in step 3 of module M00010.
Step 4: 2-Oxoglutarate + Enzyme N6-(lipoyl)lysine => [Dihydrolipoyllysine-residue succinyltransferase] S-succinyldihydrolipoyllysine. Reaction R00621 then R03316 or R01700. No gene is listed for this step.
Step 5: [Dihydrolipoyllysine-residue succinyltransferase] S-succinyldihydrolipoyllysine => Succinyl-CoA + Enzyme N6-(dihydrolipoyl)lysine. Reaction R02570. No gene is listed for this step.
Step 6: Enzyme N6-(dihydrolipoyl)lysine <=> Enzyme N6-(lipoyl)lysine. Reaction R07618 (GAPWK_0948), as in step 4 of module M00307.
Step 7: Succinyl-CoA <=> Succinate. ATP + Succinate + CoA <=> ADP + Orthophosphate + Succinyl-CoA (R00405, EC 6.2.1.5). Catalysed by succinyl-CoA synthetase alpha subunit: GAPWK_2090; succinyl-CoA synthetase beta subunit: GAPWK_2091.
Step 8: Succinate <=> Fumarate. Quinone + Succinate <=> Hydroquinone + Fumarate (R02164, EC 1.3.5.1). Catalysed by succinate dehydrogenase subunit D: (Fumarate.
Step 9: Fumarate <=> (S)-Malate. Reaction R01082. No gene is listed for this step.
Step 10: (S)-Malate <=> Oxaloacetate. Reaction R00342 or R00361. No gene is listed for this step.

[KDO2-lipid A biosynthesis, Raetz pathway, LpxL-LpxM type (module M00060, partly present)]
Step 1: UDP-N-acetyl-alpha-D-glucosamine <=> UDP-3-O-(3-hydroxytetradecanoyl)-N-acetylglucosamine. (3R)-3-Hydroxytetradecanoyl-[acyl-carrier protein] + UDP-N-acetyl-alpha-D-glucosamine <=> Acyl-carrier protein + UDP-3-O-(3-hydroxytetradecanoyl)-N-acetylglucosamine (R04567, EC 2.3.1.129). Catalysed by UDP-N-acetylglucosamine acyltransferase: GAPWK_2753.
Step 2: UDP-3-O-(3-hydroxytetradecanoyl)-N-acetylglucosamine <=> UDP-3-O-(3-hydroxytetradecanoyl)-D-glucosamine. UDP-3-O-(3-hydroxytetradecanoyl)-N-acetylglucosamine + H2O <=> UDP-3-O-(3-hydroxytetradecanoyl)-D-glucosamine + Acetate (R04587, EC 3.5.1.108). Catalysed by UDP-3-O-[3-hydroxymyristoyl] N-acetylglucosamine deacetylase: GAPWK_0502.
Step 3: UDP-3-O-(3-hydroxytetradecanoyl)-D-glucosamine <=> UDP-2,3-bis(3-hydroxytetradecanoyl)glucosamine. UDP-3-O-(3-hydroxytetradecanoyl)-D-glucosamine + (3R)-3-Hydroxytetradecanoyl-[acyl-carrier protein] <=> UDP-2,3-bis(3-hydroxytetradecanoyl)glucosamine + Acyl-carrier protein (R04550, EC 2.3.1.191). Catalysed by UDP-3-O-[3-hydroxymyristoyl] glucosamine N-acyltransferase: GAPWK_2333.
Step 4: UDP-2,3-bis(3-hydroxytetradecanoyl)glucosamine <=> Lipid X. UDP-2,3-bis(3-hydroxytetradecanoyl)glucosamine + H2O <=> UMP + Lipid X (R04549, EC 3.6.1.54). Catalysed by UDP-2,3-diacylglucosamine hydrolase: GAPWK_0783.
Step 5: UDP-2,3-bis(3-hydroxytetradecanoyl)glucosamine + Lipid X <=> Lipid A disaccharide. UDP-2,3-bis(3-hydroxytetradecanoyl)glucosamine + Lipid X <=> UDP + Lipid A disaccharide (R04606, EC 2.4.1.182). Catalysed by lipid-A-disaccharide synthase: GAPWK_2754.
Step 6: Lipid A disaccharide <=> 2,3,2'3'-Tetrakis(3-hydroxytetradecanoyl)-D-glucosaminyl-1,6-beta-D-glucosamine 1,4'-bisphosphate. ATP + Lipid A disaccharide <=> ADP + 2,3,2'3'-Tetrakis(3-hydroxytetradecanoyl)-D-glucosaminyl-1,6-beta-D-glucosamine 1,4'-bisphosphate (R04657, EC 2.7.1.130). Catalysed by tetraacyldisaccharide 4'-kinase: GAPWK_0924.
Step 7: 2,3,2'3'-Tetrakis(3-hydroxytetradecanoyl)-D-glucosaminyl-1,6-beta-D-glucosamine 1,4'-bisphosphate <=> 3-Deoxy-D-manno-octulosonyl-lipid IV(A). 2,3,2'3'-Tetrakis(3-hydroxytetradecanoyl)-D-glucosaminyl-1,6-beta-D-glucosamine 1,4'-bisphosphate + CMP-3-deoxy-D-manno-octulosonate <=> 3-Deoxy-D-manno-octulosonyl-lipid IV(A) + CMP (R04658, EC 2.4.99.12). Catalysed by 3-deoxy-D-manno-octulosonic-acid transferase: GAPWK_2461, GAPWK_2772.
Step 8: 3-Deoxy-D-manno-octulosonyl-lipid IV(A) <=> KDO2-lipid IVA. 3-Deoxy-D-manno-octulosonyl-lipid IV(A) + CMP-3-deoxy-D-manno-octulosonate <=> KDO2-lipid IVA + CMP (R05074, EC 2.4.99.13). Catalysed by 3-deoxy-D-manno-octulosonic-acid transferase: GAPWK_2461, GAPWK_2772.
Step 9: KDO2-lipid IVA <=> Lauroyl-KDO2-lipid IV(A). Reaction R05146. No gene is listed for this step.
Step 10: Lauroyl-KDO2-lipid IV(A) <=> KDO2-lipid A. Reaction R05075. No gene is listed for this step.

[C5 isoprenoid biosynthesis, non-mevalonate pathway (module M00096, partly present)]
Step 1: D-Glyceraldehyde 3-phosphate + Pyruvate <=> 1-Deoxy-D-xylulose 5-phosphate. Pyruvate + D-Glyceraldehyde 3-phosphate <=> 1-Deoxy-D-xylulose 5-phosphate + CO2 (R05636, EC 2.2.1.7). Catalysed by 1-deoxy-D-xylulose-5-phosphate synthase: GAPWK_1994.
Step 2: 1-Deoxy-D-xylulose 5-phosphate <=> 2-C-Methyl-D-erythritol 4-phosphate. 2-C-Methyl-D-erythritol 4-phosphate + NADP+ <=> 1-Deoxy-D-xylulose 5-phosphate + NADPH + H+ (R05688, EC 1.1.1.267). Catalysed by 1-deoxy-D-xylulose-5-phosphate reductoisomerase: GAPWK_2794.
Step 3: 2-C-Methyl-D-erythritol 4-phosphate <=> 4-(Cytidine 5'-diphospho)-2-C-methyl-D-erythritol. 2-C-Methyl-D-erythritol 4-phosphate + CTP <=> 4-(Cytidine 5'-diphospho)-2-C-methyl-D-erythritol + Diphosphate (R05633, EC 2.7.7.60). Catalysed by 2-C-methyl-D-erythritol 4-phosphate cytidylyltransferase: GAPWK_0668.
Step 4: 4-(Cytidine 5'-diphospho)-2-C-methyl-D-erythritol <=> 2-Phospho-4-(cytidine 5'-diphospho)-2-C-methyl-D-erythritol. 4-(Cytidine 5'-diphospho)-2-C-methyl-D-erythritol + ATP <=> 2-Phospho-4-(cytidine 5'-diphospho)-2-C-methyl-D-erythritol + ADP (R05634, EC 2.7.1.148). Catalysed by 4-diphosphocytidyl-2-C-methyl-D-erythritol kinase: GAPWK_1523.
Step 5: 2-Phospho-4-(cytidine 5'-diphospho)-2-C-methyl-D-erythritol <=> 2-C-Methyl-D-erythritol 2,4-cyclodiphosphate. 2-Phospho-4-(cytidine 5'-diphospho)-2-C-methyl-D-erythritol <=> 2-C-Methyl-D-erythritol 2,4-cyclodiphosphate + CMP (R05637, EC 4.6.1.12). Catalysed by 2-C-methyl-D-erythritol 2,4-cyclodiphosphate synthase: GAPWK_0669.
Step 6: 2-C-Methyl-D-erythritol 2,4-cyclodiphosphate <=> 1-Hydroxy-2-methyl-2-butenyl 4-diphosphate. 2-C-Methyl-D-erythritol 2,4-cyclodiphosphate + 2 Reduced ferredoxin <=> 1-Hydroxy-2-methyl-2-butenyl 4-diphosphate + H2O + 2 Oxidized ferredoxin (R08689, EC 1.17.7.1). Catalysed by (E)-4-hydroxy-3-methylbut-2-enyl-diphosphate synthase: GAPWK_0208. Alternatively: 1-Hydroxy-2-methyl-2-butenyl 4-diphosphate + H2O + Oxidized flavodoxin <=> 2-C-Methyl-D-erythritol 2,4-cyclodiphosphate + Reduced flavodoxin (R10859, EC 1.17.7.3). Catalysed by (E)-4-hydroxy-3-methylbut-2-enyl-diphosphate synthase: GAPWK_0208.
Step 7: 1-Hydroxy-2-methyl-2-butenyl 4-diphosphate <=> Isopentenyl diphosphate. 1-Hydroxy-2-methyl-2-butenyl 4-diphosphate + 2 Reduced ferredoxin + 2 H+ <=> Isopentenyl diphosphate + 2 Oxidized ferredoxin + H2O (R05884, EC 1.17.7.4). Catalysed by 4-hydroxy-3-methylbut-2-en-1-yl diphosphate reductase: GAPWK_0049.
Step 8: Isopentenyl diphosphate <=> Dimethylallyl diphosphate. Reaction R01123. No gene is listed for this step.

[Pimeloyl-ACP biosynthesis, BioC-BioH pathway, malonyl-ACP => pimeloyl-ACP (module M00572, partly present)]
Step 1: Malonyl-[acyl-carrier protein] <=> Malonyl-[acp] methyl ester. Reaction R09543. No gene is listed for this step.
Step 2: Malonyl-[acp] methyl ester <=> 3-Ketoglutaryl-[acp] methyl ester. Malonyl-[acp] methyl ester + Malonyl-[acyl-carrier protein] <=> 3-Ketoglutaryl-[acp] methyl ester + CO2 + Acyl-carrier protein (R10115, EC 2.3.1.179, 2.3.1.41). Catalysed by 3-oxoacyl-[acyl-carrier-protein] synthase I: GAPWK_1745; 3-oxoacyl-[acyl-carrier-protein] synthase II: GAPWK_2433.
Step 3: 3-Ketoglutaryl-[acp] methyl ester <=> 3-Hydroxyglutaryl-[acp] methyl ester. 3-Ketoglutaryl-[acp] methyl ester + NADPH + H+ <=> 3-Hydroxyglutaryl-[acp] methyl ester + NADP+ (R10116, EC 1.1.1.100). Catalysed by 3-oxoacyl-[acyl-carrier protein] reductase: GAPWK_2237, GAPWK_2435.
Step 4: 3-Hydroxyglutaryl-[acp] methyl ester <=> Enoylglutaryl-[acp] methyl ester. 3-Hydroxyglutaryl-[acp] methyl ester <=> Enoylglutaryl-[acp] methyl ester + H2O (R10117, EC 4.2.1.59). Catalysed by 3-hydroxyacyl-[acyl-carrier-protein] dehydratase: GAPWK_2752.
Step 5: Enoylglutaryl-[acp] methyl ester <=> Glutaryl-[acp] methyl ester. Enoylglutaryl-[acp] methyl ester + NADPH + H+ <=> Glutaryl-[acp] methyl ester + NADP+ (R10118, EC 1.3.1.10). Catalysed by enoyl-[acyl-carrier protein] reductase I: GAPWK_0171.
Step 6: Glutaryl-[acp] methyl ester <=> 3-Ketopimeloyl-[acp] methyl ester. Glutaryl-[acp] methyl ester + Malonyl-[acyl-carrier protein] <=> 3-Ketopimeloyl-[acp] methyl ester + CO2 + Acyl-carrier protein (R10119, EC 2.3.1.179, 2.3.1.41). Catalysed by 3-oxoacyl-[acyl-carrier-protein] synthase I: GAPWK_1745; 3-oxoacyl-[acyl-carrier-protein] synthase II: GAPWK_2433.
Step 7: 3-Ketopimeloyl-[acp] methyl ester <=> 3-Hydroxypimeloyl-[acp] methyl ester. 3-Ketopimeloyl-[acp] methyl ester + NADPH + H+ <=> 3-Hydroxypimeloyl-[acp] methyl ester + NADP+ (R10120, EC 1.1.1.100). Catalysed by 3-oxoacyl-[acyl-carrier protein] reductase: GAPWK_2237, GAPWK_2435.
Step 8: 3-Hydroxypimeloyl-[acp] methyl ester <=> Enoylpimeloyl-[acp] methyl ester. 3-Hydroxypimeloyl-[acp] methyl ester <=> Enoylpimeloyl-[acp] methyl ester + H2O (R10121, EC 4.2.1.59). Catalysed by 3-hydroxyacyl-[acyl-carrier-protein] dehydratase: GAPWK_2752.
Step 9: Enoylpimeloyl-[acp] methyl ester <=> Pimeloyl-[acyl-carrier protein] methyl ester. Enoylpimeloyl-[acp] methyl ester + NADPH + H+ <=> Pimeloyl-[acyl-carrier protein] methyl ester + NADP+ (R10122, EC 1.3.1.10). Catalysed by enoyl-[acyl-carrier protein] reductase I: GAPWK_0171.
Step 10: Pimeloyl-[acyl-carrier protein] methyl ester <=> Pimeloyl-[acyl-carrier protein]. Reaction R09725. No gene is listed for this step.

[Ubiquinone biosynthesis, O2-independent, prokaryotes, chorismate (+ polyprenyl-PP) => ubiquinol (module M00989, partly present)]
Step 1: Chorismate <=> 4-Hydroxybenzoate. Reaction R01302. No gene is listed for this step.
Step 2: 4-Hydroxybenzoate + all-trans-Polyprenyl diphosphate <=> 4-Hydroxy-3-polyprenylbenzoate. all-trans-Polyprenyl diphosphate + 4-Hydroxybenzoate <=> 4-Hydroxy-3-polyprenylbenzoate + Diphosphate (R05000, EC 2.5.1.39). Catalysed by 4-hydroxybenzoate polyprenyltransferase: GAPWK_2549.
Step 3: 4-Hydroxy-3-polyprenylbenzoate <=> 2-Polyprenylphenol. 2-Polyprenylphenol + CO2 <=> 4-Hydroxy-3-polyprenylbenzoate (R04985, EC 4.1.1.98). Catalysed by 4-hydroxy-3-polyprenylbenzoate decarboxylase: GAPWK_2389; flavin prenyltransferase: GAPWK_1790.
Step 4: 2-Polyprenylphenol <=> 2-Polyprenyl-6-hydroxyphenol. 2-Polyprenylphenol + Prephenate + Acceptor <=> 2-Polyprenyl-6-hydroxyphenol + Phenylpyruvate + CO2 + Reduced acceptor (R13439, EC 1.97.1.15). Catalysed by 2-(all-trans-polyprenyl)phenol 6-hydroxylase (prephenate) UbiU: GAPWK_0112; 2-(all-trans-polyprenyl)phenol 6-hydroxylase (prephenate) UbiV: GAPWK_0111.
Step 5: 2-Polyprenyl-6-hydroxyphenol <=> 2-Polyprenyl-6-methoxyphenol. 2-Polyprenyl-6-hydroxyphenol + S-Adenosyl-L-methionine <=> 2-Polyprenyl-6-methoxyphenol + S-Adenosyl-L-homocysteine (R08769, EC 2.1.1.222). Catalysed by 2-polyprenyl-6-hydroxyphenyl methylase / 3-demethylubiquinone-9 3-methyltransferase: GAPWK_1837.
Step 6: 2-Polyprenyl-6-methoxyphenol <=> 2-Methoxy-6-all-trans-polyprenyl-1,4-benzoquinol. 2-Polyprenyl-6-methoxyphenol + Prephenate + Acceptor <=> 2-Methoxy-6-all-trans-polyprenyl-1,4-benzoquinol + Phenylpyruvate + CO2 + Reduced acceptor (R13440, EC 1.97.1.15). Catalysed by 2-(all-trans-polyprenyl)phenol 6-hydroxylase (prephenate) UbiU: GAPWK_0112; 2-(all-trans-polyprenyl)phenol 6-hydroxylase (prephenate) UbiV: GAPWK_0111.
Step 7: 2-Methoxy-6-all-trans-polyprenyl-1,4-benzoquinol <=> 5-Methoxy-2-methyl-3-(all-trans-polyprenyl)benzene-1,4-diol. S-Adenosyl-L-methionine + 2-Methoxy-6-all-trans-polyprenyl-1,4-benzoquinol <=> S-Adenosyl-L-homocysteine + 5-Methoxy-2-methyl-3-(all-trans-polyprenyl)benzene-1,4-diol (R09737, EC 2.1.1.201). Catalysed by demethylmenaquinone methyltransferase / 2-methoxy-6-polyprenyl-1,4-benzoquinol methylase: GAPWK_2145.
Step 8: 5-Methoxy-2-methyl-3-(all-trans-polyprenyl)benzene-1,4-diol <=> 3-Demethylubiquinol. 5-Methoxy-2-methyl-3-(all-trans-polyprenyl)benzene-1,4-diol + Prephenate + Acceptor <=> 3-Demethylubiquinol + Phenylpyruvate + CO2 + Reduced acceptor (R13441, EC 1.97.1.15). Catalysed by 2-(all-trans-polyprenyl)phenol 6-hydroxylase (prephenate) UbiU: GAPWK_0112; 2-(all-trans-polyprenyl)phenol 6-hydroxylase (prephenate) UbiV: GAPWK_0111.
Step 9: 3-Demethylubiquinol <=> Ubiquinol. S-Adenosyl-L-methionine + 3-Demethylubiquinol <=> S-Adenosyl-L-homocysteine + Ubiquinol (R12657, EC 2.1.1.64). Catalysed by 2-polyprenyl-6-hydroxyphenyl methylase / 3-demethylubiquinone-9 3-methyltransferase: GAPWK_1837.

[Ornithine-ammonia cycle (module M00978, partly present)]
Step 1: Ammonia <=> L-Glutamine. ATP + L-Glutamate + Ammonia <=> ADP + Orthophosphate + L-Glutamine (R00253, EC 6.3.1.2). Catalysed by glutamine synthetase: GAPWK_0429.
Step 2: L-Glutamine <=> Carbamoyl phosphate. 2 ATP + L-Glutamine + HCO3- + H2O <=> 2 ADP + Orthophosphate + L-Glutamate + Carbamoyl phosphate (R00575, EC 6.3.5.5). Catalysed by carbamoyl-phosphate synthase large subunit: GAPWK_2770; carbamoyl-phosphate synthase small subunit: GAPWK_2769.
Step 3: Carbamoyl phosphate <=> L-Citrulline. Reaction R01398 (GAPWK_2768), as in step 1 of module M00844.
Step 4: L-Citrulline <=> N-(L-Arginino)succinate. Reaction R01954 (GAPWK_1370), as in step 2 of module M00844.
Step 5: N-(L-Arginino)succinate <=> L-Arginine. Reaction R01086 (GAPWK_1371), as in step 3 of module M00844.
Step 6: L-Arginine <=> CO2 + Ammonia. Reaction R13308. No gene is listed for this step.

[De novo pyrimidine biosynthesis, glutamine (+ PRPP) => UMP (module M00051, partly present)]
Step 1: L-Glutamine <=> Carbamoyl phosphate. Reaction R00575 (GAPWK_2770, GAPWK_2769), as in step 2 of module M00978.
Step 2: Carbamoyl phosphate <=> N-Carbamoyl-L-aspartate. Reaction R01397. No gene is listed for this step.
Step 3: N-Carbamoyl-L-aspartate <=> (S)-Dihydroorotate. Reaction R01993. No gene is listed for this step.
Step 4: (S)-Dihydroorotate <=> Orotate. (S)-Dihydroorotate + NAD+ <=> Orotate + H+ + NADH (R01869, EC 1.3.1.14). Catalysed by dihydroorotate dehydrogenase (NAD+) catalytic subunit: GAPWK_1459.
Step 5: Orotate + 5-Phospho-alpha-D-ribose 1-diphosphate <=> Orotidine 5'-phosphate. Orotidine 5'-phosphate + Diphosphate <=> Orotate + 5-Phospho-alpha-D-ribose 1-diphosphate (R01870, EC 2.4.2.10). Catalysed by orotate phosphoribosyltransferase: GAPWK_1725.
Step 6: Orotidine 5'-phosphate <=> UMP. Orotidine 5'-phosphate <=> UMP + CO2 (R00965, EC 4.1.1.23). Catalysed by orotidine-5'-phosphate decarboxylase: GAPWK_2350.

[Adenine ribonucleotide degradation, AMP => Urate (module M00958, partly present)]
Step 1: AMP <=> IMP. Reaction R00181. No gene is listed for this step.
Step 2: IMP <=> Inosine. IMP + H2O <=> Inosine + Orthophosphate (R01126, EC 3.1.3.5). Catalysed by 5'-nucleotidase: GAPWK_1325; 5'/3'-nucleotidase: GAPWK_1871; 5'-nucleotidase / UDP-sugar diphosphatase: UDP-sugar hydrolase (GAPWK_1884).
Step 3: From the substrate of step 1: AMP <=> Adenosine. AMP + H2O <=> Adenosine + Orthophosphate (R00183, EC 3.1.3.5). Catalysed by 5'-nucleotidase: GAPWK_1325; 5'/3'-nucleotidase: GAPWK_1871; 5'-nucleotidase / UDP-sugar diphosphatase: UDP-sugar hydrolase.
Step 4: Adenosine <=> Inosine. Adenosine + H2O <=> Inosine + Ammonia (R01560, EC 3.5.4.4). Catalysed by adenosine deaminase: GAPWK_1880; purine-nucleoside/S-methyl-5'-thioadenosine phosphorylase / adenosine deaminase: GAPWK_0898.
Step 5: Inosine <=> Hypoxanthine. Inosine + Orthophosphate <=> Hypoxanthine + alpha-D-Ribose 1-phosphate (R01863, EC 2.4.2.1). Catalysed by purine-nucleoside phosphorylase: GAPWK_0802; purine-nucleoside phosphorylase: GAPWK_1016, GAPWK_1878; purine-nucleoside/S-methyl-5'-thioadenosine phosphorylase / adenosine deaminase: GAPWK_0898; purine/pyrimidine-nucleoside phosphorylase: GAPWK_0170.
Step 6: Hypoxanthine <=> Xanthine. Reaction R01768 or R01769. No gene is listed for this step.
Step 7: Xanthine <=> Urate. Reaction R02103 or R02107. No gene is listed for this step.

[Pantothenate biosynthesis, valine/L-aspartate => pantothenate (module M00119, partly present)]
Step 1: L-Valine <=> 3-Methyl-2-oxobutanoic acid. Reaction R01214 (GAPWK_1928), as in step 5 of module M00019.
Step 2: 3-Methyl-2-oxobutanoic acid <=> 2-Dehydropantoate. 5,10-Methylenetetrahydrofolate + 3-Methyl-2-oxobutanoic acid + H2O <=> Tetrahydrofolate + 2-Dehydropantoate (R01226, EC 2.1.2.11). Catalysed by 3-methyl-2-oxobutanoate hydroxymethyltransferase: GAPWK_1262.
Step 3: 2-Dehydropantoate <=> (R)-Pantoate. Reaction R02472. No gene is listed for this step.
Step 4: New starting compound: L-Aspartate <=> beta-Alanine. Reaction R00489. No gene is listed for this step.
Step 5: (R)-Pantoate + beta-Alanine <=> Pantothenate. ATP + (R)-Pantoate + beta-Alanine <=> AMP + Diphosphate + Pantothenate (R02473, EC 6.3.2.1). Catalysed by pantoate--beta-alanine ligase: GAPWK_1263.

[Assimilatory sulfate reduction, sulfate => H2S (module M00176, partly present)]
Step 1: Sulfate <=> Adenylyl sulfate. ATP + Sulfate <=> Diphosphate + Adenylyl sulfate (R00529, EC 2.7.7.4). Catalysed by sulfate adenylyltransferase: GAPWK_2647.
Step 2: Adenylyl sulfate <=> 3'-Phosphoadenylyl sulfate. Reaction R00509. No gene is listed for this step.
Step 3: 3'-Phosphoadenylyl sulfate <=> Sulfite. Thioredoxin + 3'-Phosphoadenylyl sulfate <=> Thioredoxin disulfide + Sulfite + Adenosine 3',5'-bisphosphate (R02021, EC 1.8.4.8). Catalysed by phosphoadenosine phosphosulfate reductase: GAPWK_2648.
Step 4: Sulfite <=> Hydrogen sulfide. Hydrogen sulfide + 3 NADP+ + 3 H2O <=> Sulfite + 3 NADPH + 3 H+ (R00858, EC 1.8.1.2). Catalysed by sulfite reductase (NADPH) flavoprotein alpha-component: GAPWK_2649; sulfite reductase (NADPH) hemoprotein beta-component: GAPWK_2650.

[Isoleucine biosynthesis, pyruvate => 2-oxobutanoate (module M00535, partly present)]
Step 1: Pyruvate <=> (R)-2-Methylmalate. Reaction R07399. No gene is listed for this step.
Step 2: (R)-2-Methylmalate <=> 2-Methylmaleate. (R)-2-Methylmalate <=> 2-Methylmaleate + H2O (R03896, EC 4.2.1.35). Catalysed by 3-isopropylmalate/(R)-2-methylmalate dehydratase large subunit: GAPWK_0553; 3-isopropylmalate/(R)-2-methylmalate dehydratase small subunit: GAPWK_0552.
Step 3: 2-Methylmaleate <=> D-erythro-3-Methylmalate. 2-Methylmaleate + H2O <=> D-erythro-3-Methylmalate (R03898, EC 4.2.1.35). Catalysed by 3-isopropylmalate/(R)-2-methylmalate dehydratase large subunit: GAPWK_0553; 3-isopropylmalate/(R)-2-methylmalate dehydratase small subunit: GAPWK_0552.
Step 4: D-erythro-3-Methylmalate <=> 2-Oxobutanoate. 2-Oxobutanoate + CO2 + NADH + H+ <=> D-erythro-3-Methylmalate + NAD+ (R00994, EC 1.1.1.85). Catalysed by 3-isopropylmalate dehydrogenase: GAPWK_0554.

[Cysteine biosynthesis, methionine => cysteine (module M00609, partly present)]
Step 1: L-Methionine <=> S-Adenosyl-L-methionine. Orthophosphate + Diphosphate + S-Adenosyl-L-methionine <=> ATP + L-Methionine + H2O (R00177, EC 2.5.1.6). Catalysed by S-adenosylmethionine synthetase: GAPWK_2426.
Step 2: S-Adenosyl-L-methionine <=> S-Adenosyl-L-homocysteine. Reaction R10404. No gene is listed for this step.
Step 3: S-Adenosyl-L-homocysteine <=> S-Ribosyl-L-homocysteine. S-Adenosyl-L-homocysteine + H2O <=> S-Ribosyl-L-homocysteine + Adenine (R00194, EC 3.2.2.9). Catalysed by adenosylhomocysteine nucleosidase: GAPWK_1476.
Step 4: S-Ribosyl-L-homocysteine <=> L-Homocysteine. S-Ribosyl-L-homocysteine <=> (S)-4,5-Dihydroxypentane-2,3-dione + L-Homocysteine (R01291, EC 4.4.1.21). Catalysed by S-ribosylhomocysteine lyase: GAPWK_1914.
Step 5: L-Homocysteine <=> L-Cystathionine. Reaction R10305. No gene is listed for this step.
Step 6: L-Cystathionine <=> L-Cysteine. Reaction R01001. No gene is listed for this step.

[C10-C20 isoprenoid biosynthesis, bacteria (module M00364, partly present)]
Step 1: Dimethylallyl diphosphate + Isopentenyl diphosphate <=> Geranyl diphosphate. Dimethylallyl diphosphate + Isopentenyl diphosphate <=> Diphosphate + Geranyl diphosphate (R01658, EC 2.5.1.1). Catalysed by farnesyl diphosphate synthase: GAPWK_1993.
Step 2: Geranyl diphosphate + Isopentenyl diphosphate <=> trans,trans-Farnesyl diphosphate. Geranyl diphosphate + Isopentenyl diphosphate <=> Diphosphate + trans,trans-Farnesyl diphosphate (R02003, EC 2.5.1.10). Catalysed by farnesyl diphosphate synthase: GAPWK_1993.
Step 3: trans,trans-Farnesyl diphosphate + Isopentenyl diphosphate <=> Geranylgeranyl diphosphate. Reaction R02061. No gene is listed for this step.
